A KEGG organism pathway
Organism: Anaplasma phagocytophilum Dog2 (Prokaryotes > Bacteria > Alphaproteobacteria > Anaplasma)
Projected from a reference pathway through KEGG orthologs, so not all of it need apply to this organism.

[Reactions]
N-Acetyl-L-glutamate => N-Acetyl-L-glutamate 5-phosphate. ATP + N-Acetyl-L-glutamate <=> ADP + N-Acetyl-L-glutamate 5-phosphate (R02649, EC 2.7.2.8). Catalysed by acetylglutamate kinase: YYY_02090.
N-Acetyl-L-glutamate 5-semialdehyde => N-Acetylornithine. N-Acetylornithine + 2-Oxoglutarate <=> N-Acetyl-L-glutamate 5-semialdehyde + L-Glutamate (R02283, EC 2.6.1.11). Catalysed by acetylornithine/N-succinyldiaminopimelate aminotransferase: argD (YYY_04355).
Ammonia => L-Glutamine. ATP + L-Glutamate + Ammonia <=> ADP + Orthophosphate + L-Glutamine (R00253, EC 6.3.1.2). Catalysed by glutamine synthetase: YYY_04900, glnA (YYY_05830).
L-Glutamine => Carbamoyl phosphate. 2 ATP + L-Glutamine + HCO3- + H2O <=> 2 ADP + Orthophosphate + L-Glutamate + Carbamoyl phosphate (R00575, EC 6.3.5.5). Catalysed by carbamoyl-phosphate synthase large subunit: YYY_01205; carbamoyl-phosphate synthase small subunit: YYY_01870.
L-Glutamate <=> Ammonia. L-Glutamate + NAD+ + H2O <=> 2-Oxoglutarate + Ammonia + NADH + H+ (R00243, EC 1.4.1.2). Catalysed by glutamate dehydrogenase: YYY_02680.
L-Glutamine => Ammonia. L-Glutamine + H2O <=> L-Glutamate + Ammonia (R00256, EC 3.5.1.2, 6.3.5.5). Catalysed by carbamoyl-phosphate synthase large subunit: YYY_01205; carbamoyl-phosphate synthase small subunit: YYY_01870; phosphoribosylformylglycinamidine synthase subunit PurQ / glutaminase: YYY_01085.
2-Oxoglutarate => L-Glutamate. L-Aspartate + 2-Oxoglutarate <=> Oxaloacetate + L-Glutamate (R00355, EC 2.6.1.1). Catalysed by aspartate aminotransferase: YYY_03135.

[Compounds on the reference map, across all species]
CO2; Ammonia; L-Glutamate; 2-Oxoglutarate; L-Aspartate; L-Arginine; L-Glutamine; L-Ornithine; Urea; Fumarate; Carbamoyl phosphate; HCO3-; L-Citrulline; N-Acetylornithine; N-Acetyl-L-glutamate; Urea-1-carboxylate; N-Acetyl-L-glutamate 5-semialdehyde; N-(L-Arginino)succinate; N-Acetyl-L-glutamate 5-phosphate; N-Acetyl-L-citrulline; LysW-L-glutamate; LysW-L-glutamyl 5-phosphate; LysW-L-glutamate 5-semialdehyde; LysW-L-ornithine

This pathway is Arginine biosynthesis - Anaplasma phagocytophilum Dog2.
KEGG pathway apd00220
Class: Metabolism > Amino acid metabolism

[Related pathways]
Citrate cycle (TCA cycle); Pyrimidine metabolism; Alanine, aspartate and glutamate metabolism; Arginine and proline metabolism; Nitrogen metabolism
